A KEGG organism pathway
Organism: Treponema pallidum subsp. pallidum SS14 (Prokaryotes > Bacteria > Spirochaetota > Treponema)
The steps and any description are KEGG's general ones. This genome's genes are matched to them by orthology.

Genes
* mutS (TPASS_0328): DNA mismatch repair protein MutS [K03555]
* mutL (TPASS_0303): DNA mismatch repair protein MutL [K03572]
* uvrD (TPASS_1028): DNA helicase II [K03657; EC 5.6.2.4]
* rep (TPASS_0102): Rep helicase, single-stranded DNA-dependent ATPase [K03657; EC 5.6.2.4]
* recJ (TPASS_0704): single-stranded-DNA-specific exonuclease [K07462; EC 3.1.-.-]
* ssb (TPASS_0062): single-strand DNA binding protein Ssb [K03111]
* TPASS_0310: hypothetical protein [K03111]
* dnaE (TPASS_0669): DNA polymerase III, subunit alpha [K02337; EC 2.7.7.7]
* dnaN (TPASS_0002): DNA-directed DNA polymerase beta subunit [K02338; EC 2.7.7.7]
* dnaZX (TPASS_1005): DNA polymerase III, subunits gamma and tau [K02343; EC 2.7.7.7]
* TPASS_0521: possible DNA polymerase III, gamma and tau subunits [K02343; EC 2.7.7.7]
* TPASS_0588: hypothetical protein [K02340; EC 2.7.7.7]
* dnaQ (TPASS_0643): DNA polymerase III, subunit epsilon [K02342; EC 2.7.7.7]
* lig (TPASS_0634): DNA ligase [K01972; EC 6.5.1.2]
* dam (TPASS_0810): DNA adenine methyltransferase [K06223; EC 2.1.1.72]

The pathway described above: Mismatch repair - Treponema pallidum subsp. pallidum SS14
KEGG pathway tpp03430
Class: Genetic Information Processing > Replication and repair

DNA mismatch repair (MMR) is a highly conserved biological pathway that plays a key role in maintaining genomic stability. MMR corrects DNA mismatches generated during DNA replication, thereby preventing mutations from becoming permanent in dividing cells. MMR also suppresses homologous recombination and was recently shown to play a role in DNA damage signaling. Defects in MMR are associated with genome-wide instability, predisposition to certain types of cancer including HNPCC, resistance to certain chemotherapeutic agents, and abnormalities in meiosis and sterility in mammalian systems. The Escherichia coli MMR pathway has been extensively studied and is well characterized. In E. coli, the mismatch-activated MutS-MutL-ATP complex licenses MutH to incise the nearest unmethylated GATC sequence. UvrD and an exonuclease generate a gap. This gap is filled by pol III and DNA ligase. The GATC sites are then methylated by Dam. Several human MMR proteins have been identified based on their homology to E. coli MMR proteins. These include human homologs of MutS and MutL. Although E. coli MutS and MutL proteins are homodimers, human MutS and MutL homologs are heterodimers. The role of hemimethylated dGATC sites as a signal for strand discrimination is not conserved from E. coli to human. Human MMR is presumed to be nick-directed in vivo, and is thought to discriminate daughter and template strands using a strand-specific nick.
